Aminoacyl-tRNA biosynthesis - Prosthecochloris sp. HL-130-GSB
KEGG pathway prs00970
Organism: Prosthecochloris sp. HL-130-GSB (Prokaryotes > Bacteria > Chlorobiota > Prosthecochloris)
The steps and any description are KEGG's general ones. This genome's genes are matched to them by orthology.
Class: Genetic Information Processing > Translation

[Reactions]
- L-Tyrosine => L-Tyrosyl-tRNA(Tyr). ATP + L-Tyrosine + tRNA(Tyr) <=> AMP + Diphosphate + L-Tyrosyl-tRNA(Tyr) (R02918, EC 6.1.1.1). Catalysed by tyrosyl-tRNA synthetase: B9H02_08030.
- L-Alanine => L-Alanyl-tRNA. ATP + L-Alanine + tRNA(Ala) <=> AMP + Diphosphate + L-Alanyl-tRNA (R03038, EC 6.1.1.7). Catalysed by alanyl-tRNA synthetase: B9H02_01410.
- L-Arginine => L-Arginyl-tRNA(Arg). ATP + L-Arginine + tRNA(Arg) <=> AMP + Diphosphate + L-Arginyl-tRNA(Arg) (R03646, EC 6.1.1.19). Catalysed by arginyl-tRNA synthetase: B9H02_10980.
- L-Asparaginyl-tRNA(Asn) => L-Aspartyl-tRNA(Asn). L-Asparaginyl-tRNA(Asn) + L-Glutamate + Orthophosphate + ADP <=> L-Aspartyl-tRNA(Asn) + L-Glutamine + ATP + H2O (R04212, EC 6.3.5.6). Catalysed by aspartyl-tRNA(Asn)/glutamyl-tRNA(Gln) amidotransferase subunit A: gatA (B9H02_01900); aspartyl-tRNA(Asn)/glutamyl-tRNA(Gln) amidotransferase subunit C: B9H02_09395.
- L-Cysteine => L-Cysteinyl-tRNA(Cys). ATP + L-Cysteine + tRNA(Cys) <=> AMP + Diphosphate + L-Cysteinyl-tRNA(Cys) (R03650, EC 6.1.1.16). Catalysed by cysteinyl-tRNA synthetase: B9H02_10110.
- L-Glutamate => L-Glutamyl-tRNA(Gln). ATP + L-Glutamate + tRNA(Gln) <=> AMP + Diphosphate + L-Glutamyl-tRNA(Gln) (R03651, EC 6.1.1.24). Catalysed by nondiscriminating glutamyl-tRNA synthetase: B9H02_08960.
- Glutaminyl-tRNA => L-Glutamyl-tRNA(Gln). Glutaminyl-tRNA + L-Glutamate + Orthophosphate + ADP <=> L-Glutamyl-tRNA(Gln) + L-Glutamine + ATP + H2O (R03905, EC 6.3.5.7). Catalysed by aspartyl-tRNA(Asn)/glutamyl-tRNA(Gln) amidotransferase subunit A: gatA; aspartyl-tRNA(Asn)/glutamyl-tRNA(Gln) amidotransferase subunit C: B9H02_09395.
- Glycine => Glycyl-tRNA(Gly). ATP + Glycine + tRNA(Gly) <=> AMP + Diphosphate + Glycyl-tRNA(Gly) (R03654, EC 6.1.1.14). Catalysed by glycyl-tRNA synthetase: B9H02_00115.
- L-Histidine => L-Histidyl-tRNA(His). ATP + L-Histidine + tRNA(His) <=> AMP + Diphosphate + L-Histidyl-tRNA(His) (R03655, EC 6.1.1.21). Catalysed by histidyl-tRNA synthetase: B9H02_01700.
- L-Isoleucine => L-Isoleucyl-tRNA(Ile). ATP + L-Isoleucine + tRNA(Ile) <=> AMP + Diphosphate + L-Isoleucyl-tRNA(Ile) (R03656, EC 6.1.1.5). Catalysed by isoleucyl-tRNA synthetase: B9H02_03115.
- L-Leucine => L-Leucyl-tRNA. ATP + L-Leucine + tRNA(Leu) <=> AMP + Diphosphate + L-Leucyl-tRNA (R03657, EC 6.1.1.4). Catalysed by leucyl-tRNA synthetase: B9H02_02350.
- L-Lysine => L-Lysyl-tRNA. ATP + L-Lysine + tRNA(Lys) <=> AMP + Diphosphate + L-Lysyl-tRNA (R03658, EC 6.1.1.6). Catalysed by lysyl-tRNA synthetase, class II: B9H02_04145.
- L-Methionine => L-Methionyl-tRNA. ATP + L-Methionine + tRNA(Met) <=> AMP + Diphosphate + L-Methionyl-tRNA (R03659, EC 6.1.1.10). Catalysed by methionyl-tRNA synthetase: B9H02_04765.
- L-Methionyl-tRNA + 10-Formyltetrahydrofolate <=> Tetrahydrofolate + N-Formylmethionyl-tRNA (R03940, EC 2.1.2.9). Catalysed by methionyl-tRNA formyltransferase: B9H02_03875.
- L-Phenylalanine => L-Phenylalanyl-tRNA(Phe). ATP + L-Phenylalanine + tRNA(Phe) <=> AMP + Diphosphate + L-Phenylalanyl-tRNA(Phe) (R03660, EC 6.1.1.20). Catalysed by phenylalanyl-tRNA synthetase alpha chain: B9H02_00730; phenylalanyl-tRNA synthetase beta chain: B9H02_07175.
- L-Proline => L-Prolyl-tRNA(Pro). ATP + L-Proline + tRNA(Pro) <=> AMP + Diphosphate + L-Prolyl-tRNA(Pro) (R03661, EC 6.1.1.15). Catalysed by prolyl-tRNA synthetase: B9H02_03790.
- L-Threonine => L-Threonyl-tRNA(Thr). ATP + L-Threonine + tRNA(Thr) <=> AMP + Diphosphate + L-Threonyl-tRNA(Thr) (R03663, EC 6.1.1.3). Catalysed by threonyl-tRNA synthetase: B9H02_00750.
- L-Valine => L-Valyl-tRNA(Val). ATP + L-Valine + tRNA(Val) <=> AMP + Diphosphate + L-Valyl-tRNA(Val) (R03665, EC 6.1.1.9). Catalysed by valyl-tRNA synthetase: B9H02_09225.
- L-Aspartate => L-Aspartyl-tRNA(Asp). tRNA(Asp) + L-Aspartate + ATP <=> L-Aspartyl-tRNA(Asp) + Diphosphate + AMP (R05577, EC 6.1.1.12). Catalysed by aspartyl-tRNA synthetase: B9H02_04360.
- L-Glutamate => L-Glutamyl-tRNA(Glu). tRNA(Glu) + L-Glutamate + ATP <=> L-Glutamyl-tRNA(Glu) + Diphosphate + AMP (R05578, EC 6.1.1.24). Catalysed by nondiscriminating glutamyl-tRNA synthetase: B9H02_08960.

[Other genes on the map]
- B9H02_03135: tRNA-Ala [K14218]
- B9H02_00625: tRNA-Ala [K14218]
- B9H02_11005: tRNA-Ala [K14218]
- B9H02_00585: tRNA-Ala [K14218]
- B9H02_08090: tRNA-Arg [K14219]
- B9H02_07190: tRNA-Arg [K14219]
- B9H02_06690: tRNA-Arg [K14219]
- B9H02_01200: tRNA-Arg [K14219]
- B9H02_00820: tRNA-Asn [K14220]
- B9H02_09410: tRNA-Asp [K14221]
- B9H02_06250: tRNA-Cys [K14222]
- B9H02_08095: tRNA-Gln [K14223]
- B9H02_07250: tRNA-Gln [K14223]
- B9H02_07180: tRNA-Glu [K14224]
- B9H02_08085: tRNA-Glu [K14224]
- B9H02_10215: tRNA-Gly [K14225]
- B9H02_08235: tRNA-Gly [K14225]
- B9H02_04375: tRNA-Gly [K14225]
- B9H02_07185: tRNA-His [K14226]
- B9H02_00580: tRNA-Ile [K14227]
- B9H02_00620: tRNA-Ile [K14227]
- B9H02_01850: tRNA-Leu [K14228]
- B9H02_01515: tRNA-Leu [K14228]
- B9H02_04185: tRNA-Leu [K14228]
- B9H02_07025: tRNA-Leu [K14228]
- B9H02_07030: tRNA-Leu [K14228]
- B9H02_07140: tRNA-Lys [K14229]
- B9H02_01845: tRNA-Lys [K14229]
- B9H02_04380: tRNA-Met [K14230]
- B9H02_04770: tRNA-Met [K14230]
- B9H02_04775: tRNA-Met [K14230]
- B9H02_08080: tRNA-Met [K14230]
- B9H02_08950: tRNA-Phe [K14231]
- B9H02_07195: tRNA-Pro [K14232]
- B9H02_01445: tRNA-Pro [K14232]
- B9H02_06685: tRNA-Pro [K14232]
- B9H02_08240: tRNA-Ser [K14233]
- B9H02_04510: tRNA-Ser [K14233]
- B9H02_04515: tRNA-Ser [K14233]
- B9H02_04520: tRNA-Ser [K14233]
- B9H02_01275: tRNA-Thr [K14234]
- B9H02_01285: tRNA-Thr [K14234]
- B9H02_00235: tRNA-Thr [K14234]
- B9H02_01290: tRNA-Trp [K14235]
- B9H02_01280: tRNA-Tyr [K14236]
- B9H02_02890: tRNA-Val [K14237]
- B9H02_00475: tRNA-Val [K14237]
